Vitamin B6 metabolism in Parabacteroides sp. D13
Subsystem of AGORA 1.03 Parabacteroides sp. D13, a genome-scale metabolic model of Parabacteroides sp. D13. It holds 14 reactions and 8 genes.

reaction | equation | compartment | EC | gene rule | PMID
E4PD: Erythrose 4-phosphate dehydrogenase | D-Erythrose 4-phosphate + H2O + NAD+ <-> 4-Phospho-D-erythronate + 2 H+ + NADH | cytosol | 1.2.1.72 | 563193.3.peg.3843 | -
PERD: Erythronate 4-phosphate (4per) dehydrogenase | 4-Phospho-D-erythronate + NAD+ <-> H+ + NADH + 2-Oxo-3-hydroxy-4-phosphobutanoate | cytosol | 1.1.1.290 | 563193.3.peg.4217 | -
OHPBAT: O-Phospho-4-hydroxy-L-threonine:2-oxoglutarate aminotransferase | L-glutamate(1-) + 2-Oxo-3-hydroxy-4-phosphobutanoate <-> 2-Oxoglutarate + O-Phospho-4-hydroxy-L-threonine | cytosol | 2.6.1.52 | 563193.3.peg.2605 | -
4HTHRS: 4-Hydroxy-L-threonine synthase | H2O + O-Phospho-4-hydroxy-L-threonine -> 4-Hydroxy-L-threonine + phosphate | cytosol | 4.2.3, 4.2.3.1 | 563193.3.peg.3872 | -
PDX5PS: Pyridoxine 5-phosphate synthase | 1-deoxy-D-xylulose 5-phosphate + NAD+ + O-Phospho-4-hydroxy-L-threonine -> CO2 + 2 H2O + H+ + NADH + Pyridoxine 5-phosphate + phosphate | cytosol | - | 563193.3.peg.2702 | -
PDX5PO: Pyridoxine 5-Phosphate Oxidase | O2 + Pyridoxine 5-phosphate -> Hydrogen peroxide + Pyridoxal 5-phosphate | cytosol | - | 563193.3.peg.3069 | -
PDX5PO2: pyridoxine 5-phosphate oxidase (anaerboic | NAD+ + Pyridoxine 5-phosphate -> H+ + NADH + Pyridoxal 5-phosphate | cytosol | - | 563193.3.peg.3069 | -
PHTHRDH: NAD-dependent threonine 4-phosphate dehydrogenase | NAD+ + O-Phospho-4-hydroxy-L-threonine <-> 2-Amino-3-oxo-4-phosphonooxybutyrate + H+ + NADH | cytosol | - | 563193.3.peg.4323 | -
AMOPBHL: 4-hydroxythreonine-4-phosphate dehydrogenase | 2-Amino-3-oxo-4-phosphonooxybutyrate + H+ -> 3-Amino-2-oxopropyl phosphate + CO2 | cytosol | - | - | -
PDX5PSYN: pyridoxine 5-phosphate synthase | 3-Amino-2-oxopropyl phosphate + 1-deoxy-D-xylulose 5-phosphate -> 2 H2O + H+ + Pyridoxine 5-phosphate + phosphate | cytosol | - | 563193.3.peg.2702 | -
PYDAMK: Pyridoxamine Kinase | ATP + Pyridoxamine -> ADP + H+ + Pyridoxamine 5-phosphate | cytosol | 2.7.1.35 | 563193.3.peg.1167 | -
PYAM5POr: Pyridoxamine 5-Phosphate Oxidase | H2O + O2 + Pyridoxamine 5-phosphate -> Hydrogen peroxide + Ammonium + Pyridoxal 5-phosphate | cytosol | - | 563193.3.peg.3069 | -
PYDXK: Pyridoxal Kinase | ATP + Pyridoxal -> ADP + H+ + Pyridoxal 5-phosphate | cytosol | 2.7.1.35 | 563193.3.peg.1167 | -
PYDXNK: Pyridoxine Kinase | ATP + Pyridoxine -> ADP + H+ + Pyridoxine 5-phosphate | cytosol | 2.7.1.35 | 563193.3.peg.1167 | -